One subsystem of AGORA2 Escherichia coli DEC14C, a genome-scale metabolic model of Escherichia coli DEC14C, version 2.01: 6 reactions and 11 genes.

1. Retinol Dehydrogenase (All-Trans), EC 1.1.1.1, 1.1.1.105
   NAD+ + All-trans-Retinol <=> H+ + NADH + All-trans-Retinal  (cytosol)
   Genes: WP_000737352.1 or BD97_RS04585 or BD97_RS16385 or BD97_RS00610 or WP_001345756.1 or BD97_RS21080 or BD97_RS15425

2. Retinal Dehydrogenase, EC 1.2.1.36
   H2O + NAD+ + All-trans-Retinal => 2 H+ + NADH + all-trans-retinoate  (cytosol)
   Genes: BD97_RS15825

3. Retinol Isomerase (11-Cis), EC 5.2.1.7
   All-trans-Retinol <=> 11-cis-retinol  (cytosol)
   Genes: WP_001216325.1

4. Long-Chain-Alcohol O-Fatty-Acyltransferase, EC 2.3.1.75, 2.3.1.76, 2.3.1.135
   Palmitoyl-CoA (n-C16:0CoA) + 11-cis-retinol <=> 11-Cis-Retinyl-Palmitate + CoA  (cytosol)
   Genes: BD97_RS10985 or WP_000086722.1

5. Acyl-CoA:retinol O-acyltransferase
   Acyl coenzyme A + All-trans-Retinol <=> Retinyl Ester + CoA + H+  (cytosol)
   Genes: BD97_RS10985 or WP_000086722.1

6. retinal:NAD+ oxidoreductase
   9-cis-Retinal + H2O + NAD+ <=> 9-cis-retinoate + 2 H+ + NADH  (cytosol)
   Genes: BD97_RS15825

Genes: BD97_RS10985, WP_000086722.1, BD97_RS15825, WP_000737352.1, BD97_RS04585, BD97_RS16385, BD97_RS00610, WP_001345756.1, BD97_RS21080, BD97_RS15425, WP_001216325.1

Subsystem: Vitamin A metabolism